Carotenoid biosynthesis in Calothrix sp. PCC 7507
Subsystem of Path2Models BMID000000142188, a genome-scale metabolic model of Calothrix sp. PCC 7507. It holds 24 reactions and 9 genes.
The model assigns no subsystems; reactions are grouped by the KEGG pathway of their KEGG reaction, so a group may be only a fragment of its pathway. Arrows are two-way because the pipeline did not curate directions.

1. R07858
   Isorenieratene <=> beta-Isorenieratene  (intracellular)
   Genes: Cal7507_2669
   KEGG R07858

2. R07857
   all-trans-beta-carotene <=> beta-Isorenieratene  (intracellular)
   Genes: Cal7507_2669
   KEGG R07857

3. R07554, EC 1.14.13.-
   (2'S)-Deoxymyxol 2'-(2,4-di-O-methyl-alpha-L-fucoside) <=> myxol-2'-dimethyl-fucoside  (intracellular)
   Genes: Cal7507_5305
   KEGG R07554

4. R07556, EC 1.14.13.-
   (2'S)-Deoxymyxol 2'-alpha-L-fucoside <=> myxol-2' fucoside  (intracellular)
   Genes: Cal7507_5305
   KEGG R07556

5. carotenoid beta-end group lyase (decyclizing), EC 5.5.1.19
   lycopene <=> gamma-carotene  (intracellular)
   Genes: Cal7507_0656 or Cal7507_2436
   KEGG R05341

6. R07541
   gamma-carotene <=> Chlorobactene  (intracellular)
   Genes: Cal7507_2669
   KEGG R07541

7. carotenoid beta-end group lyase (decyclizing), EC 5.5.1.19
   all-trans-beta-carotene <=> gamma-carotene  (intracellular)
   Genes: Cal7507_0656 or Cal7507_2436
   KEGG R03824

8. Geranylgeranyl-diphosphate:geranylgeranyl-diphosphate geranylgeranyltransferase, EC 2.5.1.32, 2.5.1.99
   2 Geranylgeranyl diphosphate <=> diphosphate(3-) + (1R,2R,3R)-prephytoene diphosphate  (intracellular)
   Genes: Cal7507_3634
   KEGG R02065

9. prephytoene diphosphate:geranylgeranyl-diphosphate geranylgeranyltransferase, EC 2.5.1.32
   diphosphate(3-) + 15-cis-phytoene <=> (1R,2R,3R)-prephytoene diphosphate  (intracellular)
   Genes: Cal7507_3634
   KEGG R04218

10. prephytoene diphosphate:geranylgeranyl-diphosphate geranylgeranyltransferase, EC 2.5.1.32, 2.5.1.99
   diphosphate(3-) + all-trans-phytoene <=> (1R,2R,3R)-prephytoene diphosphate  (intracellular)
   Genes: Cal7507_3634
   KEGG R07270

11. farnesyl-diphosphate:farnesyl-diphosphate farnesyltransferase, EC 2.5.1.-, 2.5.1.103, 2.5.1.21, 2.5.1.96
   2 Farnesyl diphosphate <=> diphosphate(3-) + presqualene diphosphate  (intracellular)
   Genes: Cal7507_4175
   KEGG R00702

12. 9,9'-dicis-zeta-carotene:quinone oxidoreductase, EC 1.3.5.6
   a quinone + 9,9'-di-cis-zeta-carotene <=> a quinol + 7,9,9'-tri-cis-neurosporene  (intracellular)
   Genes: Cal7507_4291
   KEGG R09656

13. 7,9,9'-tricis-neurosporene:quinone oxidoreductase, EC 1.3.5.6
   a quinone + 7,9,9'-tri-cis-neurosporene <=> 7,7',9,9'-tetra-cis-lycopene + a quinol  (intracellular)
   Genes: Cal7507_4291
   KEGG R09658

14. 7,9,7',9'-tetracis-lycopene cis-trans-isomerase, EC 5.2.1.13
   lycopene <=> 7,7',9,9'-tetra-cis-lycopene  (intracellular)
   Genes: Cal7507_1591
   KEGG R07512

15. beta-cryptoxanthin,NADH:oxygen 3'-oxidoreductase, EC 1.14.13.129
   H2O + zeaxanthin + NAD(+) <=> H(+) + NADH(2-) + beta-cryptoxanthin + dioxygen  (intracellular)
   Genes: Cal7507_5305
   KEGG R07559

16. beta-carotene,NADH:oxygen 3-oxidoreductase, EC 1.14.13.129
   beta-cryptoxanthin + H2O + NAD(+) <=> H(+) + NADH(2-) + dioxygen + all-trans-beta-carotene  (intracellular)
   Genes: Cal7507_5305
   KEGG R07558

17. echinenone,NADH:oxygen 3'-oxidoreductase, EC 1.14.13.129
   H2O + 3'-hydroxyechinenone + NAD(+) <=> H(+) + NADH(2-) + echinenone + dioxygen  (intracellular)
   Genes: Cal7507_5305
   KEGG R07561

18. alpha-carotene,NADH:oxygen 3-oxidoreductase, EC 1.14.13.129
   H2O + NAD(+) + zeinoxanthin <=> H(+) + NADH(2-) + alpha-carotene + dioxygen  (intracellular)
   Genes: Cal7507_5305
   KEGG R07530

19. Neurosporene, hydrogen-donor:oxygen oxidoreductase, EC 1.3.5.6, 1.3.99.26, 1.3.99.30, 1.3.99.31
   2 H2O + lycopene + an oxidized electron acceptor <=> AH2 + dioxygen + neurosporene  (intracellular)
   Genes: Cal7507_4291
   KEGG R04800

20. zeta-Carotene, hydrogen-donor:oxygen oxidoreductase, EC 1.3.5.6, 1.3.99.26, 1.3.99.28, 1.3.99.30, 1.3.99.31
   2 H2O + an oxidized electron acceptor + neurosporene <=> all-trans-zeta-carotene + AH2 + dioxygen  (intracellular)
   Genes: Cal7507_4291
   KEGG R04798

21. 15-cis-phytoene:acceptor oxidoreductase, EC 1.3.5.5, 1.3.99.-, 1.3.99.28, 1.3.99.29, 1.3.99.30, 1.3.99.31
   all-trans-zeta-carotene + AH2 <=> all-trans-phytofluene + an oxidized electron acceptor  (intracellular)
   Genes: Cal7507_3633
   KEGG R04787

22. 15-cis-phytoene:plastoquinone oxidoreductase, EC 1.3.5.5
   all-trans-phytofluene + AH2 <=> all-trans-phytoene + an oxidized electron acceptor  (intracellular)
   Genes: Cal7507_3633
   KEGG R04786

23. 15-cis-phytoene:plastoquinone oxidoreductase, EC 1.3.5.5
   15-cis-phytoene + Plastoquinone <=> 15,9'-di-cis-phytofluene + Plastoquinol  (intracellular)
   Genes: Cal7507_3633
   KEGG R09653

24. 15,9'-dicis-phytofluene:plastoquinone oxidoreductase, EC 1.3.5.5
   9,9',15-tri-cis-zeta-carotene + Plastoquinol <=> 15,9'-di-cis-phytofluene + Plastoquinone  (intracellular)
   Genes: Cal7507_3633
   KEGG R09654